Photosynthesis in an organism or community that the file does not name
Subsystem of ModelinRefCondition_dgdg181_9_c (bgoli/cbmpy-dev), a genome-scale metabolic model of an organism or community that the file does not name. It holds 11 reactions.
The model file names no subsystems; reactions are grouped by the subsystem or pathway that their identifiers have in BiGG, VMH, KEGG or MetaCyc, so a group may be only a fragment of its pathway.

1. Mehler reaction (MEHLER), EC 1.6.3.2
   H+ + 0.5 O2 + NADPH → H2O + NADP+  (cytosol)

2. photosystem I (ferrocytochrome) (PSI_2)
   2 Ferrocytochrome c6 [thylakoid lumen] + 2 Oxidized ferredoxin [cytosol] + 2 Photon [cytosol] → 2 Ferricytochrome c6 [thylakoid lumen] + 2 Reduced ferredoxin [cytosol]

3. ferredoxin---NADP+ reductase (FNOR), EC 1.18.1.2
   H+ + NADP+ + 2 Reduced ferredoxin ⇌ NADPH + 2 Oxidized ferredoxin  (cytosol)

4. photosystem I (plastocyanin) (PSI)
   2 Plastocyanin(Cu+) [thylakoid lumen] + 2 Oxidized ferredoxin [cytosol] + 2 Photon [cytosol] → 2 Plastocyanin(Cu2+) [thylakoid lumen] + 2 Reduced ferredoxin [cytosol]

5. Cyclic Electron Flow (FQR)
   2 H+ [cytosol] + Plastoquinone [thylakoid lumen] + 2 Reduced ferredoxin [cytosol] → Plastoquinol [thylakoid lumen] + 2 Oxidized ferredoxin [cytosol]

6. cytochrome oxidase bd (plastocianine-8_ 2 protons) (lumen) (CYTBDu)
   Plastoquinol + 0.5 O2 → Plastoquinone + H2O  (thylakoid lumen)

7. photosystem II (PSII)
   2 H+ [cytosol] + Plastoquinone [thylakoid lumen] + H2O [thylakoid lumen] + 2 Photon [cytosol] → 2 H+ [thylakoid lumen] + Plastoquinol [thylakoid lumen] + 0.5 O2 [thylakoid lumen]

8. cytochrome b6/f complex (CBFCu)
   2 H+ [cytosol] + Plastoquinol [thylakoid lumen] + 2 Plastocyanin(Cu2+) [thylakoid lumen] → 4 H+ [thylakoid lumen] + Plastoquinone [thylakoid lumen] + 2 Plastocyanin(Cu+) [thylakoid lumen]

9. cytochrome c oxidase, synechocystis (2 protons) (CYO1b2_syn)
   4 H+ [cytosol] + 2 Plastocyanin(Cu+) [thylakoid lumen] + 0.5 O2 [thylakoid lumen] → 2 H+ [thylakoid lumen] + 2 Plastocyanin(Cu2+) [thylakoid lumen] + H2O [thylakoid lumen]

10. cytochrome b6/f complex (CBFC2)
   2 H+ [cytosol] + 2 Ferricytochrome c6 [thylakoid lumen] + Plastoquinol [thylakoid lumen] → 4 H+ [thylakoid lumen] + 2 Ferrocytochrome c6 [thylakoid lumen] + Plastoquinone [thylakoid lumen]

11. cytochrome c oxidase, synechocystis (2 protons) (CYO1b_syn)
   4 H+ [cytosol] + 2 Ferrocytochrome c6 [thylakoid lumen] + 0.5 O2 [thylakoid lumen] → 2 H+ [thylakoid lumen] + 2 Ferricytochrome c6 [thylakoid lumen] + H2O [thylakoid lumen]